Biosynthesis of antibiotics in Yarrowia lipolytica (part 5 of 5)
Subsystem of v4.1.2 (JBiaggi/GECKO), a genome-scale metabolic model of Yarrowia lipolytica. It holds 496 reactions and 200 genes.

- 1.97438e-05 prot_Q6C3J7 [cytoplasm] + 2 hydrogen peroxide [peroxisome] => 2 H2O [peroxisome] + oxygen [peroxisome]. catalase (EC 1.11.1.6), encoded by YALI0E34265g. PMID 9931255.
- 1.95729e-05 prot_Q6C3H7 [cytoplasm] + 2 hydrogen peroxide [peroxisome] => 2 H2O [peroxisome] + oxygen [peroxisome]. catalase (EC 1.11.1.6), encoded by YALI0E34749g. PMID 9931255.
- 1.82422e-05 prot_Q6BZT7 [cytoplasm] + 2 hydrogen peroxide [peroxisome] => 2 H2O [peroxisome] + oxygen [peroxisome]. catalase (EC 1.11.1.6), encoded by YALI0F30987g. PMID 9931255.
- 0.0550659 prot_Q6C7U9 + hydrogen sulfide + O-acetyl-L-serine => acetate + H+ + L-cysteine in the cytoplasm. cysteine synthase (EC 2.5.1.47, 2.5.1.49), encoded by YALI0D25168g. PMID 21623372, 7765825. Reaction included due to orthology and bidirectional BLAST with S. cerevisiae gene, added by getModelFromHomology
- 0.467364 prot_Q6C297 + formaldehyde + glutathione + NAD => H+ + NADH + S-formylglutathione in the cytoplasm. formaldehyde dehydrogenase (EC 1.1.1.-, 1.1.1.1, 1.1.1.284), encoded by YALI0F09603g. Reaction included due to orthology and bidirectional BLAST with S. cerevisiae gene, added by getModelFromHomology
- 0.26384 prot_F2Z672 + ATP + D-fructose => ADP + D-fructose 6-phosphate + H+ in the cytoplasm. hexokinase (D-fructose:ATP) (EC 2.7.1.1), encoded by YALI0B22308g. Reaction included due to bidirectional BLAST with S. cerevisiae gene, added by getModelFromHomology
- 9.84265 prot_F2Z672 + ATP + D-glucose => ADP + D-glucose 6-phosphate + H+ in the cytoplasm. hexokinase (D-glucose:ATP) (EC 2.7.1.1, 2.7.1.2), encoded by YALI0B22308g. PMID 6394965. Reaction included due to bidirectional BLAST with S. cerevisiae gene, added by getModelFromHomology
- 8.06771 prot_Q6C5S9 + ATP + D-glucose => ADP + D-glucose 6-phosphate + H+ in the cytoplasm. hexokinase (D-glucose:ATP) (EC 2.7.1.1, 2.7.1.2), encoded by YALI0E15488g. PMID 6394965. Reaction included due to bidirectional BLAST with S. cerevisiae gene, added by getModelFromHomology
- 0.26384 prot_F2Z672 + ATP + D-mannose => ADP + D-mannose 6-phosphate + H+ in the cytoplasm. hexokinase (D-mannose:ATP) (EC 2.7.1.1), encoded by YALI0B22308g. Reaction included due to bidirectional BLAST with S. cerevisiae gene, added by getModelFromHomology
- 0.0505065 prot_Q6C2Y4 [cytoplasm] + isocitrate [peroxisome] + NADP(+) [peroxisome] => 2-oxoglutarate [peroxisome] + CO2 [peroxisome] + NADPH [peroxisome]. isocitrate dehydrogenase (NADP+), peroxisomal (EC 1.1.1.42), encoded by YALI0F04095g. PMID 9175438. Reaction included due to orthology and bidirectional BLAST with S. cerevisiae gene, added by getModelFromHomology
- 0.0249413 prot_Q6CFZ7 [cytoplasm] + 2-oxoglutarate [peroxisome] + L-aspartate [peroxisome] => L-glutamate [peroxisome] + oxaloacetate [peroxisome]. aspartate transaminase (EC 2.6.1.1), encoded by YALI0B02178g. PMID 9288922. Reaction included due to bidirectional BLAST with S. cerevisiae gene, added by getModelFromHomology
- 0.0197297 prot_Q6CFZ7 [cytoplasm] + L-glutamate [peroxisome] + oxaloacetate [peroxisome] => 2-oxoglutarate [peroxisome] + L-aspartate [peroxisome]. aspartate transaminase (reversible) (EC 2.6.1.1), encoded by YALI0B02178g. PMID 9288922. Reaction included due to bidirectional BLAST with S. cerevisiae gene, added by getModelFromHomology
- 0.0247474 prot_Q6BZZ9 [cytoplasm] + 2-oxoglutarate [peroxisome] + L-aspartate [peroxisome] => L-glutamate [peroxisome] + oxaloacetate [peroxisome]. aspartate transaminase (EC 2.6.1.1), encoded by YALI0F29337g. PMID 9288922. Reaction included due to bidirectional BLAST with S. cerevisiae gene, added by getModelFromHomology
- 0.0195763 prot_Q6BZZ9 [cytoplasm] + L-glutamate [peroxisome] + oxaloacetate [peroxisome] => 2-oxoglutarate [peroxisome] + L-aspartate [peroxisome]. aspartate transaminase (reversible) (EC 2.6.1.1), encoded by YALI0F29337g. PMID 9288922. Reaction included due to bidirectional BLAST with S. cerevisiae gene, added by getModelFromHomology
- 0.0410524 prot_Q6CFZ7 [cytoplasm] + 2-oxoglutarate [peroxisome] + erythro-4-hydroxy-L-glutamic acid [peroxisome] => 4-hydroxy-2-oxoglutarate [peroxisome] + L-glutamate [peroxisome]. L-erythro-4-hydroxyglutamate:2-oxoglutarate aminotransferase (EC 2.6.1.1), encoded by YALI0B02178g. Reaction included due to bidirectional BLAST with S. cerevisiae gene, added by getModelFromHomology
- 0.0197297 prot_Q6CFZ7 [cytoplasm] + 3-(4-hydroxyphenyl)pyruvate [peroxisome] + L-glutamate [peroxisome] => 2-oxoglutarate [peroxisome] + L-tyrosine [peroxisome]. tyrosine transaminase (EC 2.6.1.1), encoded by YALI0B02178g. Reaction included due to bidirectional BLAST with S. cerevisiae gene, added by getModelFromHomology
- 0.0407333 prot_Q6BZZ9 [cytoplasm] + 2-oxoglutarate [peroxisome] + erythro-4-hydroxy-L-glutamic acid [peroxisome] => 4-hydroxy-2-oxoglutarate [peroxisome] + L-glutamate [peroxisome]. L-erythro-4-hydroxyglutamate:2-oxoglutarate aminotransferase (EC 2.6.1.1), encoded by YALI0F29337g. Reaction included due to bidirectional BLAST with S. cerevisiae gene, added by getModelFromHomology
- 0.0195763 prot_Q6BZZ9 [cytoplasm] + 3-(4-hydroxyphenyl)pyruvate [peroxisome] + L-glutamate [peroxisome] => 2-oxoglutarate [peroxisome] + L-tyrosine [peroxisome]. tyrosine transaminase (EC 2.6.1.1), encoded by YALI0F29337g. Reaction included due to bidirectional BLAST with S. cerevisiae gene, added by getModelFromHomology
- 8.19513e-05 prot_Q6C8V3 [cytoplasm] + H+ [peroxisome] + NADH [peroxisome] + oxaloacetate [peroxisome] => (S)-malate [peroxisome] + NAD [peroxisome]. malate dehydrogenase, peroxisomal (reversible) (EC 1.1.1.37), encoded by YALI0D16753g. PMID 9175438. Reaction included due to bidirectional BLAST with S. cerevisiae gene, added by getModelFromHomology
- 0.00873381 prot_Q6C8V3 [cytoplasm] + (S)-malate [peroxisome] + NAD [peroxisome] => H+ [peroxisome] + NADH [peroxisome] + oxaloacetate [peroxisome]. malate dehydrogenase, peroxisomal (EC 1.1.1.37), encoded by YALI0D16753g. PMID 9175438. Reaction included due to bidirectional BLAST with S. cerevisiae gene, added by getModelFromHomology
- 7.91575e-05 prot_Q6C5X9 [cytoplasm] + H+ [peroxisome] + NADH [peroxisome] + oxaloacetate [peroxisome] => (S)-malate [peroxisome] + NAD [peroxisome]. malate dehydrogenase, peroxisomal (reversible) (EC 1.1.1.37), encoded by YALI0E14190g. PMID 9175438. Reaction included due to bidirectional BLAST with S. cerevisiae gene, added by getModelFromHomology
- 0.00843607 prot_Q6C5X9 [cytoplasm] + (S)-malate [peroxisome] + NAD [peroxisome] => H+ [peroxisome] + NADH [peroxisome] + oxaloacetate [peroxisome]. malate dehydrogenase, peroxisomal (EC 1.1.1.37), encoded by YALI0E14190g. PMID 9175438. Reaction included due to bidirectional BLAST with S. cerevisiae gene, added by getModelFromHomology
- 10.5037 prot_Q6CG81 + L-allothreonine => acetaldehyde + L-glycine in the cytoplasm. L-allo-threonine aldolase (EC 4.1.2.48), encoded by YALI0A21417g. PMID 9151955. Reaction included due to orthology and bidirectional BLAST with S. cerevisiae gene, added by getModelFromHomology
- 0.00216493 prot_Q6CEN0 + 1-pyrroline-3-hydroxy-5-carboxylic acid + 2 H+ + NADPH => L-proline + NADP(+) in the cytoplasm. L-hydroxyproline reductase (NADP) (EC 1.5.1.2), encoded by YALI0B14399g. Reaction included due to orthology with S. cerevisiae gene, added by getModelFromHomology
- 0.919921 prot_Q6C6D8 + L-threonine => 2-oxobutanoate + ammonium in the cytoplasm. L-threonine deaminase (EC 4.3.1.17, 4.3.1.19), encoded by YALI0E10307g. PMID 1628804. Reaction included due to bidirectional BLAST with S. cerevisiae gene, added by getModelFromHomology
- 1.85515 prot_Q6CAI4 [cytoplasm] + L-threonine [mitochondrion] => 2-oxobutanoate [mitochondrion] + ammonium [mitochondrion]. L-threonine deaminase (EC 4.3.1.19), encoded by YALI0D02497g. PMID 3289762. Reaction included due to orthology and bidirectional BLAST with S. cerevisiae gene, added by getModelFromHomology
- 0.169605 prot_Q6CDI5 [cytoplasm] + 2-oxobutanoate [mitochondrion] + H+ [mitochondrion] + pyruvate [mitochondrion] => (S)-2-acetyl-2-hydroxybutanoate [mitochondrion] + CO2 [mitochondrion]. 2-aceto-2-hydroxybutanoate synthase (EC 2.2.1.6), encoded by YALI0C00253g. PMID 8972574. Reaction included due to orthology and bidirectional BLAST with S. cerevisiae gene, added by getModelFromHomology, manual curated grRules
- 12.517 prot_Q6CAF8 [cytoplasm] + (S)-2-acetyl-2-hydroxybutanoate [mitochondrion] + H+ [mitochondrion] + NADPH [mitochondrion] => (2R,3R)-2,3-dihydroxy-3-methylpentanoate [mitochondrion] + NADP(+) [mitochondrion]. ketol-acid reductoisomerase (2-aceto-2-hydroxybutanoate) (EC 1.1.1.86), encoded by YALI0D03135g. PMID 3027658. Reaction included due to orthology and bidirectional BLAST with S. cerevisiae gene, added by getModelFromHomology
- 1.64528 prot_Q6CAY2 [cytoplasm] + (2R,3R)-2,3-dihydroxy-3-methylpentanoate [mitochondrion] => (S)-3-methyl-2-oxopentanoate [mitochondrion] + H2O [mitochondrion]. dihydroxy-acid dehydratase (2,3-dihydroxy-3-methylpentanoate) (EC 4.2.1.9), encoded by YALI0C23408g. PMID 14576278. Reaction included due to orthology and bidirectional BLAST with S. cerevisiae gene, added by getModelFromHomology
- 0.0731221 prot_Q6CCG2 [cytoplasm] + 0.169605 prot_Q6CDI5 [cytoplasm] + 2-oxobutanoate [mitochondrion] + H+ [mitochondrion] + pyruvate [mitochondrion] => (S)-2-acetyl-2-hydroxybutanoate [mitochondrion] + CO2 [mitochondrion]. 2-aceto-2-hydroxybutanoate synthase (EC 2.2.1.6), encoded by YALI0C09636g and YALI0C00253g. PMID 8972574. Reaction included due to orthology and bidirectional BLAST with S. cerevisiae gene, added by getModelFromHomology, manual curated grRules
- 0.782979 prot_Q6C2X2 + (S)-2,3-epoxysqualene => lanosterol in the cytoplasm. lanosterol synthase (EC 5.4.99.7), encoded by YALI0F04378g. Reaction included due to bidirectional BLAST with S. cerevisiae gene, added by getModelFromHomology
- 1.81189 prot_F2Z6C9 + 1.33843 prot_Q6CFP4 + 2 H+ + lanosterol + 3 NADPH + 3 oxygen => 4,4-dimethyl-5alpha-cholesta-8,14,24-trien-3beta-ol + formate + 4 H2O + 3 NADP(+) in the cytoplasm. cytochrome P450 lanosterol 14-alpha-demethylase (NADP) (EC 1.14.13.70, 1.6.2.4), encoded by YALI0B05126g and YALI0D04422g. PMID 10622712. Reaction included due to bidirectional BLAST with S. cerevisiae gene, added by getModelFromHomology
- 0.808975 prot_Q6CDK2 + 4,4-dimethyl-5alpha-cholesta-8,14,24-trien-3beta-ol + H+ + NADPH => 14-demethyllanosterol + NADP(+) in the cytoplasm. C-14 sterol reductase (EC 1.3.1.70), encoded by YALI0B23298g. Reaction included due to orthology and bidirectional BLAST with S. cerevisiae gene, added by getModelFromHomology
- 49.8118 prot_Q6C231 + 14-demethyllanosterol + 3 H+ + 3 NADPH + 3 oxygen => 4beta-methylzymosterol-4alpha-carboxylic acid + 4 H2O + 3 NADP(+) in the cytoplasm. C-4 sterol methyl oxidase (4,4-dimethylzymosterol) (EC 1.14.13.72), encoded by YALI0F11297g. Reaction included due to bidirectional BLAST with S. cerevisiae gene, added by getModelFromHomology
- 9.84722 prot_Q6CB38 + 4beta-methylzymosterol-4alpha-carboxylic acid + NAD => 3-dehydro-4-methylzymosterol + CO2 + H+ + NADH in the cytoplasm. C-3 sterol dehydrogenase (4-methylzymosterol) (EC 1.1.1.170), encoded by YALI0C22165g. Reaction included due to orthology and bidirectional BLAST with S. cerevisiae gene, added by getModelFromHomology
- 14.7352 prot_Q6CE88 + 3-dehydro-4-methylzymosterol + H+ + NADPH => 4alpha-methylzymosterol + NADP(+) in the cytoplasm. C-3 sterol keto reductase (4-methylzymosterol) (EC 1.1.1.270), encoded by YALI0B17644g. Reaction included due to orthology and bidirectional BLAST with S. cerevisiae gene, added by getModelFromHomology
- 0.968989 prot_Q6C231 + 4alpha-methylzymosterol + H+ + NADPH + oxygen => H2O + NADP(+) + zymosterol intermediate 1a in the cytoplasm. C-4 methyl sterol oxidase (EC 1.14.13.72), encoded by YALI0F11297g. Reaction included due to bidirectional BLAST with S. cerevisiae gene, added by getModelFromHomology
- 0.968989 prot_Q6C231 + H+ + NADPH + oxygen + zymosterol intermediate 1a => 2 H2O + NADP(+) + zymosterol intermediate 1b in the cytoplasm. C-4 methyl sterol oxidase (EC 1.14.13.72), encoded by YALI0F11297g. Reaction included due to bidirectional BLAST with S. cerevisiae gene, added by getModelFromHomology
- 0.968989 prot_Q6C231 + H+ + NADPH + oxygen + zymosterol intermediate 1b => H2O + NADP(+) + zymosterol intermediate 1c in the cytoplasm. C-4 methyl sterol oxidase (EC 1.14.13.72), encoded by YALI0F11297g. PMID 22194828. Reaction included due to bidirectional BLAST with S. cerevisiae gene, added by getModelFromHomology
- 0.00228644 prot_Q6C2B5 + ATP + dADP => ADP + dATP in the cytoplasm. nucleoside diphosphate kinase (EC 2.7.4.6), encoded by YALI0F09229g. Reaction included due to orthology with S. cerevisiae gene, added by getModelFromHomology
- 0.00228644 prot_Q6C2B5 + ATP + dCDP => ADP + dCTP in the cytoplasm. nucleoside diphosphate kinase (EC 2.7.4.6), encoded by YALI0F09229g. Reaction included due to orthology with S. cerevisiae gene, added by getModelFromHomology
- 0.00228644 prot_Q6C2B5 + ATP + dGDP => ADP + dGTP in the cytoplasm. nucleoside diphosphate kinase (EC 2.7.4.6), encoded by YALI0F09229g. Reaction included due to orthology with S. cerevisiae gene, added by getModelFromHomology
- 0.201669 prot_Q6C2B5 + ATP + dTDP => ADP + dTTP in the cytoplasm. nucleoside diphosphate kinase (EC 2.7.4.6), encoded by YALI0F09229g. Reaction included due to orthology with S. cerevisiae gene, added by getModelFromHomology
- 0.00228644 prot_Q6C2B5 + ATP + GDP => ADP + GTP in the cytoplasm. nucleoside diphosphate kinase (EC 2.7.4.6), encoded by YALI0F09229g. Reaction included due to orthology with S. cerevisiae gene, added by getModelFromHomology
- 0.00228644 prot_Q6C2B5 + ATP + IDP => ADP + ITP in the cytoplasm. nucleoside diphosphate kinase (EC 2.7.4.6), encoded by YALI0F09229g. Reaction included due to orthology with S. cerevisiae gene, added by getModelFromHomology
- 0.00228644 prot_Q6C2B5 + ATP + UDP => ADP + UTP in the cytoplasm. nucleoside-diphosphate kinase (ATP:UDP) (EC 2.7.4.6), encoded by YALI0F09229g. Reaction included due to orthology with S. cerevisiae gene, added by getModelFromHomology
- 0.452728 prot_Q6CF75 [cytoplasm] + FAD [mitochondrion] + L-proline [mitochondrion] => 1-pyrroline-5-carboxylate [mitochondrion] + FADH2 [mitochondrion]. proline oxidase (NAD) (EC 1.5.5.2), encoded by YALI0B09625g. Reaction included due to orthology with S. cerevisiae gene, added by getModelFromHomology
- 0.00216493 prot_Q6CEN0 + 1-pyrroline-5-carboxylate + 2 H+ + NADPH => L-proline + NADP(+) in the cytoplasm. pyrroline-5-carboxylate reductase (EC 1.5.1.2), encoded by YALI0B14399g. Reaction included due to orthology with S. cerevisiae gene, added by getModelFromHomology
- 0.0248965 prot_Q6C0Y7 [cytoplasm] + 0.0205721 prot_Q6C4G4 [cytoplasm] + 0.0261443 prot_Q6C812 [cytoplasm] + 0.0303406 prot_Q6C8C6 [cytoplasm] + 0.0250149 prot_Q6CF67 [cytoplasm] + CoA [mitochondrion] + NAD [mitochondrion] + pyruvate [mitochondrion] => acetyl-CoA [mitochondrion] + CO2 [mitochondrion] + NADH [mitochondrion]. pyruvate dehydrogenase (EC 1.2.4.1, 1.8.1.4, 2.3.1.12), encoded by YALI0E27005g and YALI0F20702g and YALI0D20768g and YALI0B09845g and YALI0D23683g. PMID 8433986. Reaction included due to orthology and bidirectional BLAST with S. cerevisiae gene, added by getModelFromHomology, manual curated grRules
- 31.5318 prot_Q6C5R8 [cytoplasm] + H+ [endoplasmic reticulum] + NADH [endoplasmic reticulum] + oxygen [endoplasmic reticulum] + squalene [endoplasmic reticulum] => (S)-2,3-epoxysqualene [endoplasmic reticulum] + H2O [endoplasmic reticulum] + NAD [endoplasmic reticulum]. squalene epoxidase (NAD) (EC 1.14.14.17), encoded by YALI0E15730g. PMID 10622712. Reaction included due to orthology and bidirectional BLAST with S. cerevisiae gene, added by getModelFromHomology
- 31.5318 prot_Q6C5R8 [cytoplasm] + H+ [endoplasmic reticulum] + NADPH [endoplasmic reticulum] + oxygen [endoplasmic reticulum] + squalene [endoplasmic reticulum] => (S)-2,3-epoxysqualene [endoplasmic reticulum] + H2O [endoplasmic reticulum] + NADP(+) [endoplasmic reticulum]. squalene epoxidase (NADP) (EC 1.14.14.17), encoded by YALI0E15730g. PMID 10622712. Reaction included due to orthology and bidirectional BLAST with S. cerevisiae gene, added by getModelFromHomology
- 0.728985 prot_Q6CFD2 + ATP + H+ + sulphate => 5'-adenylyl sulfate + diphosphate in the cytoplasm. sulfate adenylyltransferase (EC 2.7.7.4), encoded by YALI0B08184g. PMID 197388. Reaction included due to orthology and bidirectional BLAST with S. cerevisiae gene, added by getModelFromHomology
- 0.854835 prot_Q6C340 [cytoplasm] + 0.369917 prot_Q6C7J7 [cytoplasm] + 1.03155 prot_Q6C8C6 [cytoplasm] + 2.11052 prot_Q6CHE0 [cytoplasm] + 5,10-methenyl-THF [mitochondrion] + H2O [mitochondrion] => 5-formyltetrahydrofolic acid [mitochondrion] + H+ [mitochondrion]. tetrahydrofolate aminomethyltransferase (EC 1.4.4.2, 1.8.1.4, 2.1.2.10), encoded by YALI0E00242g and YALI0F02849g and YALI0D20768g and YALI0A09856g. Reaction included due to orthology and bidirectional BLAST with S. cerevisiae gene, added by getModelFromHomology, manual curated grRules
- 0.250917 prot_Q6CG81 + L-threonine => acetaldehyde + L-glycine in the cytoplasm. threonine aldolase (EC 4.1.2.48), encoded by YALI0A21417g. PMID 9151955. Reaction included due to orthology and bidirectional BLAST with S. cerevisiae gene, added by getModelFromHomology
- 0.0682009 prot_Q6CBC8 [cytoplasm] + H+ [mitochondrion] + NADPH [mitochondrion] + acetoacetyl-ACP [mitochondrion] => NADP(+) [mitochondrion] + 3-hydroxybutanoyl-ACP [mitochondrion]. 3-oxoacyl-ACP reductase (3-hydroxybutanoyl-ACP) (EC 1.1.1.100), encoded by YALI0C19965g. PMID 9388293. Reaction included due to orthology with S. cerevisiae gene, added by getModelFromHomology
- 0.0621702 prot_Q6CA49 [cytoplasm] + H+ [mitochondrion] + NADPH [mitochondrion] + acetoacetyl-ACP [mitochondrion] => NADP(+) [mitochondrion] + 3-hydroxybutanoyl-ACP [mitochondrion]. 3-oxoacyl-ACP reductase (3-hydroxybutanoyl-ACP) (EC 1.1.1.100), encoded by YALI0D05929g. PMID 9388293. Reaction included due to orthology with S. cerevisiae gene, added by getModelFromHomology
- 0.0639551 prot_Q6BZY3 [cytoplasm] + H+ [mitochondrion] + NADPH [mitochondrion] + acetoacetyl-ACP [mitochondrion] => NADP(+) [mitochondrion] + 3-hydroxybutanoyl-ACP [mitochondrion]. 3-oxoacyl-ACP reductase (3-hydroxybutanoyl-ACP) (EC 1.1.1.100), encoded by YALI0F29975g. PMID 9388293. Reaction included due to orthology with S. cerevisiae gene, added by getModelFromHomology
- 0.0682009 prot_Q6CBC8 [cytoplasm] + H+ [mitochondrion] + NADPH [mitochondrion] + 3-oxo-hexanoyl-ACP [mitochondrion] => NADP(+) [mitochondrion] + 3-hydroxyhexanoyl-ACP [mitochondrion]. 3-oxoacyl-ACP reductase (3-hydroxyhexanoyl-ACP) (EC 1.1.1.100), encoded by YALI0C19965g. PMID 9388293. Reaction included due to orthology with S. cerevisiae gene, added by getModelFromHomology
- 0.0621702 prot_Q6CA49 [cytoplasm] + H+ [mitochondrion] + NADPH [mitochondrion] + 3-oxo-hexanoyl-ACP [mitochondrion] => NADP(+) [mitochondrion] + 3-hydroxyhexanoyl-ACP [mitochondrion]. 3-oxoacyl-ACP reductase (3-hydroxyhexanoyl-ACP) (EC 1.1.1.100), encoded by YALI0D05929g. PMID 9388293. Reaction included due to orthology with S. cerevisiae gene, added by getModelFromHomology
- 0.0639551 prot_Q6BZY3 [cytoplasm] + H+ [mitochondrion] + NADPH [mitochondrion] + 3-oxo-hexanoyl-ACP [mitochondrion] => NADP(+) [mitochondrion] + 3-hydroxyhexanoyl-ACP [mitochondrion]. 3-oxoacyl-ACP reductase (3-hydroxyhexanoyl-ACP) (EC 1.1.1.100), encoded by YALI0F29975g. PMID 9388293. Reaction included due to orthology with S. cerevisiae gene, added by getModelFromHomology
- 0.0682009 prot_Q6CBC8 [cytoplasm] + H+ [mitochondrion] + NADPH [mitochondrion] + 3-oxo-octanoyl-ACP [mitochondrion] => NADP(+) [mitochondrion] + 3-hydroxyoctanoyl-ACP [mitochondrion]. 3-oxoacyl-ACP reductase (3-hydroxyoctanoyl-ACP) (EC 1.1.1.100), encoded by YALI0C19965g. PMID 9388293. Reaction included due to orthology with S. cerevisiae gene, added by getModelFromHomology
- 0.0621702 prot_Q6CA49 [cytoplasm] + H+ [mitochondrion] + NADPH [mitochondrion] + 3-oxo-octanoyl-ACP [mitochondrion] => NADP(+) [mitochondrion] + 3-hydroxyoctanoyl-ACP [mitochondrion]. 3-oxoacyl-ACP reductase (3-hydroxyoctanoyl-ACP) (EC 1.1.1.100), encoded by YALI0D05929g. PMID 9388293. Reaction included due to orthology with S. cerevisiae gene, added by getModelFromHomology
- 0.0639551 prot_Q6BZY3 [cytoplasm] + H+ [mitochondrion] + NADPH [mitochondrion] + 3-oxo-octanoyl-ACP [mitochondrion] => NADP(+) [mitochondrion] + 3-hydroxyoctanoyl-ACP [mitochondrion]. 3-oxoacyl-ACP reductase (3-hydroxyoctanoyl-ACP) (EC 1.1.1.100), encoded by YALI0F29975g. PMID 9388293. Reaction included due to orthology with S. cerevisiae gene, added by getModelFromHomology
- 0.808164 prot_Q05493 [cytoplasm] + CoA [peroxisome] + acetoacetyl-CoA [peroxisome] => 2 acetyl-CoA [peroxisome]. acetyl-CoA C-acyltransferase (acetyl-CoA) (EC 2.3.1.16), encoded by YALI0E18568g. PMID 12697341. Reaction included due to orthology and bidirectional BLAST with S. cerevisiae gene, added by getModelFromHomology
- 1.86259 prot_Q05493 [cytoplasm] + CoA [peroxisome] + 3-oxohexanoyl-CoA [peroxisome] => acetyl-CoA [peroxisome] + butanoyl-CoA [peroxisome]. acetyl-CoA C-acyltransferase (butanoyl-CoA) (EC 2.3.1.16), encoded by YALI0E18568g. PMID 12697341. Reaction included due to orthology and bidirectional BLAST with S. cerevisiae gene, added by getModelFromHomology
- 1.86259 prot_Q05493 [cytoplasm] + CoA [peroxisome] + 3-oxooctanoyl-CoA [peroxisome] => acetyl-CoA [peroxisome] + hexanoyl-CoA [peroxisome]. acetyl-CoA C-acyltransferase (hexanoyl-CoA) (EC 2.3.1.16), encoded by YALI0E18568g. PMID 12697341. Reaction included due to orthology and bidirectional BLAST with S. cerevisiae gene, added by getModelFromHomology
- 1.86259 prot_Q05493 [cytoplasm] + CoA [peroxisome] + 3-oxoicosanoyl-CoA [peroxisome] => acetyl-CoA [peroxisome] + stearoyl-CoA [peroxisome]. acetyl-CoA C-acyltransferase (stearoyl-CoA) (EC 2.3.1.16), encoded by YALI0E18568g. PMID 12697341. Reaction included due to orthology and bidirectional BLAST with S. cerevisiae gene, added by getModelFromHomology
- 1.86259 prot_Q05493 [cytoplasm] + CoA [peroxisome] + 3-oxodocosanoyl-CoA [peroxisome] => acetyl-CoA [peroxisome] + icosanoyl-CoA [peroxisome]. acetyl-CoA C-acyltransferase (icosanoyl-CoA) (EC 2.3.1.16), encoded by YALI0E18568g. PMID 12697341. Reaction included due to orthology and bidirectional BLAST with S. cerevisiae gene, added by getModelFromHomology
- 1.86259 prot_Q05493 [cytoplasm] + CoA [peroxisome] + 3-oxotetracosanoyl-CoA [peroxisome] => acetyl-CoA [peroxisome] + docosanoyl-CoA [peroxisome]. acetyl-CoA C-acyltransferase (docosanoyl-CoA) (EC 2.3.1.16), encoded by YALI0E18568g. PMID 12697341. Reaction included due to orthology and bidirectional BLAST with S. cerevisiae gene, added by getModelFromHomology
- 1.86259 prot_Q05493 [cytoplasm] + CoA [peroxisome] + 3-oxo-cis-hexadec-9-enoyl-CoA [peroxisome] => acetyl-CoA [peroxisome] + cis-tetradec-7-enoyl-CoA [peroxisome]. acetyl-CoA C-acyltransferase (cis-tetradec-7-enoyl-CoA) (EC 2.3.1.16), encoded by YALI0E18568g. PMID 12697341. Reaction included due to orthology and bidirectional BLAST with S. cerevisiae gene, added by getModelFromHomology
- 1.86259 prot_Q05493 [cytoplasm] + CoA [peroxisome] + 3-oxo-cis-tetradec-7-enoyl-CoA [peroxisome] => acetyl-CoA [peroxisome] + cis-dodec-5-enoyl-CoA [peroxisome]. acetyl-CoA C-acyltransferase (cis-dodec-5-enoyl-CoA) (EC 2.3.1.16), encoded by YALI0E18568g. PMID 12697341. Reaction included due to orthology and bidirectional BLAST with S. cerevisiae gene, added by getModelFromHomology
- 1.86259 prot_Q05493 [cytoplasm] + CoA [peroxisome] + 3-oxo-cis-dodec-5-enoyl-CoA [peroxisome] => acetyl-CoA [peroxisome] + cis-dec-3-enoyl-CoA [peroxisome]. acetyl-CoA C-acyltransferase (cis-dec-3-enoyl-CoA) (EC 2.3.1.16), encoded by YALI0E18568g. PMID 12697341. Reaction included due to orthology and bidirectional BLAST with S. cerevisiae gene, added by getModelFromHomology
- 1.86259 prot_Q05493 [cytoplasm] + CoA [peroxisome] + 3-oxo-cis-octadec-9-enoyl-CoA [peroxisome] => acetyl-CoA [peroxisome] + cis-hexadec-7-enoyl-CoA [peroxisome]. acetyl-CoA C-acyltransferase (cis-hexadec-7-enoyl-CoA) (EC 2.3.1.16), encoded by YALI0E18568g. PMID 12697341. Reaction included due to orthology and bidirectional BLAST with S. cerevisiae gene, added by getModelFromHomology
- 1.86259 prot_Q05493 [cytoplasm] + CoA [peroxisome] + 3-oxo-cis-hexadec-7-enoyl-CoA [peroxisome] => acetyl-CoA [peroxisome] + cis-tetradec-5-enoyl-CoA [peroxisome]. acetyl-CoA C-acyltransferase (cis-tetradec-5-enoyl-CoA) (EC 2.3.1.16), encoded by YALI0E18568g. PMID 12697341. Reaction included due to orthology and bidirectional BLAST with S. cerevisiae gene, added by getModelFromHomology
- 1.86259 prot_Q05493 [cytoplasm] + CoA [peroxisome] + 3-oxo-cis-tetradec-5-enoyl-CoA [peroxisome] => acetyl-CoA [peroxisome] + cis-dodec-3-enoyl-CoA [peroxisome]. acetyl-CoA C-acyltransferase (cis-dodec-3-enoyl-CoA) (EC 2.3.1.16), encoded by YALI0E18568g. PMID 12697341. Reaction included due to orthology and bidirectional BLAST with S. cerevisiae gene, added by getModelFromHomology
- 0.984741 prot_Q6C928 + 0.828857 prot_Q6CEF2 + 4-hydroxybenzoate + nonaprenyl diphosphate => diphosphate + 2 H+ + nonaprenyl 4-hydroxybenzoate in the cytoplasm. CAAX farnesyltransferase (EC 2.5.1.58), encoded by YALI0D14762g and YALI0B16126g. PMID 1763050. Reaction included due to orthology with S. cerevisiae gene, added by getModelFromHomology
- 3.64798 prot_Q6C928 + 3.0705 prot_Q6CEF2 + diphosphate + 2 H+ + nonaprenyl 4-hydroxybenzoate => 4-hydroxybenzoate + nonaprenyl diphosphate in the cytoplasm. CAAX farnesyltransferase (reversible) (EC 2.5.1.58), encoded by YALI0D14762g and YALI0B16126g. PMID 1763050. Reaction included due to orthology with S. cerevisiae gene, added by getModelFromHomology
- 1.03539 prot_Q6C9P6 + citrate => cis-aconitate + H2O in the cytoplasm. citrate to cis-aconitate(3-), cytoplasmic (EC 4.2.1.3), encoded by YALI0D09361g. PMID 15975908.
- 0.0763747 prot_Q6C9P6 + cis-aconitate + H2O => citrate in the cytoplasm. citrate to cis-aconitate(3-), cytoplasmic (reversible) (EC 4.2.1.3), encoded by YALI0D09361g. PMID 15975908.
- 0.683783 prot_Q6C5V2 + citrate => cis-aconitate + H2O in the cytoplasm. citrate to cis-aconitate(3-), cytoplasmic (EC 4.2.1.3), encoded by YALI0E14949g. PMID 15975908.
- 0.0488509 prot_Q6C5V2 + cis-aconitate + H2O => citrate in the cytoplasm. citrate to cis-aconitate(3-), cytoplasmic (reversible) (EC 4.2.1.3), encoded by YALI0E14949g. PMID 15975908.
- 0.0763747 prot_Q6C9P6 + cis-aconitate + H2O => isocitrate in the cytoplasm. cis-aconitate(3-) to isocitrate (EC 4.2.1.3), encoded by YALI0D09361g. PMID 15975908.
- 2.90656 prot_Q6C9P6 + isocitrate => cis-aconitate + H2O in the cytoplasm. cis-aconitate(3-) to isocitrate (reversible) (EC 4.2.1.3), encoded by YALI0D09361g. PMID 15975908.
- 0.0488509 prot_Q6C5V2 + cis-aconitate + H2O => isocitrate in the cytoplasm. cis-aconitate(3-) to isocitrate (EC 4.2.1.3), encoded by YALI0E14949g. PMID 15975908.
- 2.05502 prot_Q6C5V2 + isocitrate => cis-aconitate + H2O in the cytoplasm. cis-aconitate(3-) to isocitrate (reversible) (EC 4.2.1.3), encoded by YALI0E14949g. PMID 15975908.
- 0.16232 prot_Q6C4S9 [cytoplasm] + 0.222151 prot_Q6CA97 [cytoplasm] + ATP [mitochondrion] + CoA [mitochondrion] + itaconate [mitochondrion] => ADP [mitochondrion] + itaconyl-CoA [mitochondrion] + phosphate [mitochondrion]. itaconate-CoA ligase (ADP-forming) (EC 6.2.1.5), encoded by YALI0D04741g and YALI0E24013g. PMID 9874242. Reaction included due to orthology and bidirectional BLAST with S. cerevisiae gene, added by getModelFromHomology
- 0.433838 prot_Q6C4S9 [cytoplasm] + 0.59375 prot_Q6CA97 [cytoplasm] + ADP [mitochondrion] + itaconyl-CoA [mitochondrion] + phosphate [mitochondrion] => ATP [mitochondrion] + CoA [mitochondrion] + itaconate [mitochondrion]. itaconate-CoA ligase (ADP-forming) (reversible) (EC 6.2.1.5), encoded by YALI0D04741g and YALI0E24013g. PMID 9874242. Reaction included due to orthology and bidirectional BLAST with S. cerevisiae gene, added by getModelFromHomology
- 0.390526 prot_Q6BZV1 [cytoplasm] + 0.107641 prot_Q6C926 [cytoplasm] + 0.368364 prot_Q6CBE4 [cytoplasm] + 0.311795 prot_Q6CGI2 [cytoplasm] + malonyl-CoA [mitochondrion] + ACP1 [mitochondrion] => carboxyacetyl-ACP [mitochondrion] + CoA [mitochondrion]. malonyl-CoA-ACP transacylase (EC 2.3.1.39), encoded by YALI0F30679g and YALI0A19096g and YALI0C19624g and YALI0D14850g. PMID 15387819. Reaction curated in iYali4.0
- 0.177422 prot_Q6BZV1 [cytoplasm] + 0.0489032 prot_Q6C926 [cytoplasm] + 0.167354 prot_Q6CBE4 [cytoplasm] + 0.141653 prot_Q6CGI2 [cytoplasm] + carboxyacetyl-ACP [mitochondrion] + CoA [mitochondrion] => malonyl-CoA [mitochondrion] + ACP1 [mitochondrion]. malonyl-CoA-ACP transacylase (reversible) (EC 2.3.1.39), encoded by YALI0F30679g and YALI0A19096g and YALI0C19624g and YALI0D14850g. PMID 15387819. Reaction curated in iYali4.0
- 0.0751472 prot_Q6BZY3 [cytoplasm] + 0.0922972 prot_Q6C5F2 [cytoplasm] + 0.0400806 prot_Q6C7X2 [cytoplasm] + malonyl-CoA [mitochondrion] + ACP1 [mitochondrion] => carboxyacetyl-ACP [mitochondrion] + CoA [mitochondrion]. malonyl-CoA-ACP transacylase (EC 2.3.1.39), encoded by YALI0D24629g and YALI0F29975g and YALI0E18590g. PMID 15387819. Reaction curated in iYali4.0
- 0.33431 prot_Q6BZY3 [cytoplasm] + 0.410606 prot_Q6C5F2 [cytoplasm] + 0.178308 prot_Q6C7X2 [cytoplasm] + carboxyacetyl-ACP [mitochondrion] + CoA [mitochondrion] => malonyl-CoA [mitochondrion] + ACP1 [mitochondrion]. malonyl-CoA-ACP transacylase (reversible) (EC 2.3.1.39), encoded by YALI0D24629g and YALI0F29975g and YALI0E18590g. PMID 15387819. Reaction curated in iYali4.0
- 0.00228644 prot_Q6C2B5 + ATP + dIDP => ADP + dITP in the cytoplasm. nucleoside diphosphate kinase (EC 2.7.4.6), encoded by YALI0F09229g. Reaction included due to orthology with S. cerevisiae gene, added by getModelFromHomology
- 6.97881 prot_Q6C2B5 + ADP + dITP => ATP + dIDP in the cytoplasm. nucleoside diphosphate kinase (reversible) (EC 2.7.4.6), encoded by YALI0F09229g. Reaction included due to orthology with S. cerevisiae gene, added by getModelFromHomology
- 0.00228644 prot_Q6C2B5 + ATP + dUDP => ADP + dUTP in the cytoplasm. nucleoside diphosphate kinase (EC 2.7.4.6), encoded by YALI0F09229g. Reaction included due to orthology with S. cerevisiae gene, added by getModelFromHomology
- 0.8862 prot_Q6C2B5 + ADP + dUTP => ATP + dUDP in the cytoplasm. nucleoside diphosphate kinase (reversible) (EC 2.7.4.6), encoded by YALI0F09229g. Reaction included due to orthology with S. cerevisiae gene, added by getModelFromHomology